Pathway: Arginine biosynthesis - Legionella pneumophila subsp. pneumophila LPE509
KEGG pathway lpu00220
Organism: Legionella pneumophila subsp. pneumophila LPE509 (Prokaryotes > Bacteria > other Gammaproteobacteria > Legionella)
The steps and any description are KEGG's general ones. This genome's genes are matched to them by orthology.
Class: Metabolism > Amino acid metabolism

Arginine biosynthesis, ornithine => arginine (module M00844, complete in this genome)
Step 1: Carbamoyl phosphate + L-Ornithine => L-Citrulline. Carbamoyl phosphate + L-Ornithine <=> Orthophosphate + L-Citrulline (R01398, EC 2.1.3.3). Catalysed by ornithine carbamoyltransferase: LPE509_02721.
Step 2: L-Citrulline + L-Aspartate => N-(L-Arginino)succinate. ATP + L-Citrulline + L-Aspartate <=> AMP + Diphosphate + N-(L-Arginino)succinate (R01954, EC 6.3.4.5). Catalysed by argininosuccinate synthase: LPE509_02723.
Step 3: N-(L-Arginino)succinate => L-Arginine + Fumarate. N-(L-Arginino)succinate <=> Fumarate + L-Arginine (R01086, EC 4.3.2.1). Catalysed by argininosuccinate lyase: LPE509_02722.

Ornithine-ammonia cycle (module M00978, partly present)
Step 1: Ammonia => L-Glutamine. ATP + L-Glutamate + Ammonia <=> ADP + Orthophosphate + L-Glutamine (R00253, EC 6.3.1.2). Catalysed by glutamine synthetase: LPE509_00838, LPE509_01839.
Step 2: L-Glutamine => Carbamoyl phosphate. 2 ATP + L-Glutamine + HCO3- + H2O <=> 2 ADP + Orthophosphate + L-Glutamate + Carbamoyl phosphate (R00575, EC 6.3.5.5). Catalysed by carbamoyl-phosphate synthase large subunit: LPE509_00409; carbamoyl-phosphate synthase small subunit: LPE509_01157.
Step 3: Carbamoyl phosphate => L-Citrulline. Reaction R01398 (LPE509_02721), as in step 1 of module M00844.
Step 4: L-Citrulline => N-(L-Arginino)succinate. Reaction R01954 (LPE509_02723), as in step 2 of module M00844.
Step 5: N-(L-Arginino)succinate => L-Arginine. Reaction R01086 (LPE509_02722), as in step 3 of module M00844.
Step 6: L-Arginine => CO2 + Ammonia. Reaction R13308. No gene is listed for this step.

Arginine biosynthesis, glutamate => acetylcitrulline => arginine (module M00845, partly present)
Step 1: L-Glutamate => N-Acetyl-L-glutamate. Reaction R00259. No gene is listed for this step.
Step 2: N-Acetyl-L-glutamate => N-Acetyl-L-glutamate 5-phosphate. Reaction R02649. No gene is listed for this step.
Step 3: N-Acetyl-L-glutamate 5-phosphate => N-Acetyl-L-glutamate 5-semialdehyde. Reaction R03443. No gene is listed for this step.
Step 4: N-Acetyl-L-glutamate 5-semialdehyde => N-Acetylornithine. N-Acetylornithine + 2-Oxoglutarate <=> N-Acetyl-L-glutamate 5-semialdehyde + L-Glutamate (R02283, EC 2.6.1.11). Catalysed by acetylornithine/N-succinyldiaminopimelate aminotransferase: LPE509_00037.
Step 5: N-Acetylornithine + Carbamoyl phosphate => N-Acetyl-L-citrulline. Reaction R07245. No gene is listed for this step.
Step 6: N-Acetyl-L-citrulline => L-Citrulline. N-Acetyl-L-citrulline + H2O <=> Acetate + L-Citrulline (R09107, EC 3.5.1.16). Catalysed by acetylornithine deacetylase: LPE509_02003.
Step 7: L-Citrulline + L-Aspartate => N-(L-Arginino)succinate. Reaction R01954 (LPE509_02723), as in step 2 of module M00844.
Step 8: N-(L-Arginino)succinate => L-Arginine + Fumarate. Reaction R01086 (LPE509_02722), as in step 3 of module M00844.

Further reactions
N-Acetylornithine => L-Ornithine. N-Acetylornithine + H2O <=> Acetate + L-Ornithine (R00669, EC 3.5.1.16). Catalysed by acetylornithine deacetylase: LPE509_02003.
L-Glutamate <=> Ammonia. L-Glutamate + NAD+ + H2O <=> 2-Oxoglutarate + Ammonia + NADH + H+ (R00243, EC 1.4.1.2). Catalysed by glutamate dehydrogenase: LPE509_01617, LPE509_02980.
L-Glutamine => Ammonia. L-Glutamine + H2O <=> L-Glutamate + Ammonia (R00256, EC 3.5.1.2, 6.3.5.5). Catalysed by glutaminase: LPE509_02984; carbamoyl-phosphate synthase large subunit: LPE509_00409; carbamoyl-phosphate synthase small subunit: LPE509_01157; phosphoribosylformylglycinamidine synthase subunit PurQ / glutaminase: LPE509_01518.
2-Oxoglutarate => L-Glutamate. L-Aspartate + 2-Oxoglutarate <=> Oxaloacetate + L-Glutamate (R00355, EC 2.6.1.1). Catalysed by aspartate aminotransferase: LPE509_00517, LPE509_03168.

Modules complete in this genome
Arginine biosynthesis, ornithine => arginine (M00844)
